A KEGG organism pathway
Organism: Salinimonas marina (Prokaryotes > Bacteria > other Gammaproteobacteria > Salinimonas)
Projected from a reference pathway through KEGG orthologs, so not all of it need apply to this organism.
Only part of this genome's gene assignments is listed here.

## Reaction sequence 1
(1) D-Fructose 6-phosphate => D-Glucosamine 6-phosphate. L-Glutamine + D-Fructose 6-phosphate <=> L-Glutamate + D-Glucosamine 6-phosphate (R00768, EC 2.6.1.16). Catalysed by glutamine---fructose-6-phosphate transaminase (isomerizing): glmS (IT774_15730).
(2) D-Glucosamine 6-phosphate => alpha-D-Glucosamine 1-phosphate. alpha-D-Glucosamine 1-phosphate <=> D-Glucosamine 6-phosphate (R02060, EC 5.4.2.10). Catalysed by phosphoglucosamine mutase: glmM (IT774_08900).
(3) alpha-D-Glucosamine 1-phosphate => N-Acetyl-alpha-D-glucosamine 1-phosphate. Acetyl-CoA + alpha-D-Glucosamine 1-phosphate <=> CoA + N-Acetyl-alpha-D-glucosamine 1-phosphate (R05332, EC 2.3.1.157). Catalysed by bifunctional UDP-N-acetylglucosamine pyrophosphorylase / glucosamine-1-phosphate N-acetyltransferase: glmU (IT774_15745).
(4) N-Acetyl-alpha-D-glucosamine 1-phosphate => UDP-N-acetyl-alpha-D-glucosamine. UTP + N-Acetyl-alpha-D-glucosamine 1-phosphate <=> Diphosphate + UDP-N-acetyl-alpha-D-glucosamine (R00416, EC 2.7.7.23). Catalysed by bifunctional UDP-N-acetylglucosamine pyrophosphorylase / glucosamine-1-phosphate N-acetyltransferase: glmU.
(5) UDP-N-acetyl-alpha-D-glucosamine => UDP-N-acetyl-3-(1-carboxyvinyl)-D-glucosamine. Phosphoenolpyruvate + UDP-N-acetyl-alpha-D-glucosamine <=> UDP-N-acetyl-3-(1-carboxyvinyl)-D-glucosamine + Orthophosphate (R00660, EC 2.5.1.7). Catalysed by UDP-N-acetylglucosamine 1-carboxyvinyltransferase: murA (IT774_13680).
(6) UDP-N-acetyl-3-(1-carboxyvinyl)-D-glucosamine => UDP-N-acetylmuramate. UDP-N-acetylmuramate + NAD+ <=> UDP-N-acetyl-3-(1-carboxyvinyl)-D-glucosamine + NADH + H+ (R03191, EC 1.3.1.98). Catalysed by UDP-N-acetylmuramate dehydrogenase: murB (IT774_01945). Alternatively: UDP-N-acetylmuramate + NADP+ <=> UDP-N-acetyl-3-(1-carboxyvinyl)-D-glucosamine + NADPH + H+ (R03192, EC 1.3.1.98). Catalysed by UDP-N-acetylmuramate dehydrogenase: murB.

## Reaction sequence 2
(1) D-Ribulose 5-phosphate => D-Arabinose 5-phosphate. D-Arabinose 5-phosphate <=> D-Ribulose 5-phosphate (R01530, EC 5.3.1.13). Catalysed by arabinose-5-phosphate isomerase: IT774_13720.
(2) D-Arabinose 5-phosphate => 3-Deoxy-D-manno-octulosonate 8-phosphate. 3-Deoxy-D-manno-octulosonate 8-phosphate + Orthophosphate <=> Phosphoenolpyruvate + D-Arabinose 5-phosphate + H2O (R03254, EC 2.5.1.55). Catalysed by 2-dehydro-3-deoxyphosphooctonate aldolase (KDO 8-P synthase): kdsA (IT774_10460).
(3) 3-Deoxy-D-manno-octulosonate 8-phosphate => 3-Deoxy-D-manno-octulosonate. 3-Deoxy-D-manno-octulosonate 8-phosphate + H2O <=> 3-Deoxy-D-manno-octulosonate + Orthophosphate (R03350, EC 3.1.3.45). Catalysed by 3-deoxy-D-manno-octulosonate 8-phosphate phosphatase (KDO 8-P phosphatase): kdsC (IT774_13725).
(4) 3-Deoxy-D-manno-octulosonate => CMP-3-deoxy-D-manno-octulosonate. CTP + 3-Deoxy-D-manno-octulosonate <=> Diphosphate + CMP-3-deoxy-D-manno-octulosonate (R03351, EC 2.7.7.38). Catalysed by 3-deoxy-manno-octulosonate cytidylyltransferase (CMP-KDO synthetase): kdsB (IT774_08720).

## Reaction sequence 3
(1) D-Glucose 1-phosphate => dTDP-glucose. dTTP + D-Glucose 1-phosphate <=> Diphosphate + dTDP-glucose (R02328, EC 2.7.7.24). Catalysed by glucose-1-phosphate thymidylyltransferase: rfbA (IT774_01870).
(2) dTDP-glucose => dTDP-4-oxo-6-deoxy-D-glucose. dTDP-glucose <=> dTDP-4-oxo-6-deoxy-D-glucose + H2O (R06513, EC 4.2.1.46). Catalysed by dTDP-glucose 4,6-dehydratase: rfbB (IT774_01885).
(3) dTDP-4-oxo-6-deoxy-D-glucose <=> dTDP-4-dehydro-beta-L-rhamnose (R06514, EC 5.1.3.13). Catalysed by dTDP-4-dehydrorhamnose 3,5-epimerase: rfbC (IT774_01875).
(4) dTDP-4-dehydro-beta-L-rhamnose => dTDP-L-rhamnose. dTDP-L-rhamnose + NADP+ <=> dTDP-4-dehydro-beta-L-rhamnose + NADPH + H+ (R02777, EC 1.1.1.133). Catalysed by dTDP-4-dehydrorhamnose reductase: rfbD (IT774_01880).

## Reaction sequence 4
(1) GDP-mannose => GDP-4-dehydro-6-deoxy-D-mannose. GDP-mannose <=> GDP-4-dehydro-6-deoxy-D-mannose + H2O (R00888, EC 4.2.1.47). Catalysed by GDPmannose 4,6-dehydratase: gmd (IT774_01840).
(2) GDP-4-dehydro-6-deoxy-D-mannose => GDP-L-fucose. GDP-L-fucose + NADP+ <=> GDP-4-dehydro-6-deoxy-D-mannose + NADPH + H+ (R05692, EC 1.1.1.271). Catalysed by GDP-L-fucose synthase: IT774_01845, IT774_13465.

## Reaction sequence 5
(1) UDP-N-acetyl-alpha-D-glucosamine <=> UDP-N-acetyl-D-mannosamine (R00420, EC 5.1.3.14). Catalysed by UDP-N-acetylglucosamine 2-epimerase (non-hydrolysing): wecB (IT774_01810).
(2) UDP-N-acetyl-D-mannosamine => UDP-N-acetyl-D-mannosaminouronate. UDP-N-acetyl-D-mannosamine + 2 NAD+ + H2O <=> UDP-N-acetyl-D-mannosaminouronate + 2 NADH + 2 H+ (R03317, EC 1.1.1.336). Catalysed by UDP-N-acetyl-D-mannosaminuronic acid dehydrogenase: wecC (IT774_01815).

## Reaction sequence 6 (genes listed for only part of it)
(1) Sedoheptulose 7-phosphate <=> D-glycero-beta-D-manno-Heptose 7-phosphate (R05645, EC 5.3.1.28). Catalysed by D-sedoheptulose 7-phosphate isomerase: IT774_03245.
(2) D-glycero-beta-D-manno-Heptose 7-phosphate => D-glycero-beta-D-manno-Heptose 1,7-bisphosphate. ATP + D-glycero-beta-D-manno-Heptose 7-phosphate <=> ADP + D-glycero-beta-D-manno-Heptose 1,7-bisphosphate (R05646, EC 2.7.1.167). Catalysed by D-beta-D-heptose 7-phosphate kinase / D-beta-D-heptose 1-phosphate adenosyltransferase: hldE (IT774_04070).
(3) D-glycero-beta-D-manno-Heptose 1,7-bisphosphate => D-glycero-beta-D-manno-Heptose 1-phosphate. D-glycero-beta-D-manno-Heptose 1,7-bisphosphate + H2O <=> D-glycero-beta-D-manno-Heptose 1-phosphate + Orthophosphate (R05647, EC 3.1.3.82). Catalysed by D-glycero-D-manno-heptose 1,7-bisphosphate phosphatase: IT774_08460.
(4) D-glycero-beta-D-manno-Heptose 1-phosphate => ADP-D-glycero-beta-D-manno-heptose. ATP + D-glycero-beta-D-manno-Heptose 1-phosphate <=> Diphosphate + ADP-D-glycero-beta-D-manno-heptose (R05644, EC 2.7.7.70). Catalysed by D-beta-D-heptose 7-phosphate kinase / D-beta-D-heptose 1-phosphate adenosyltransferase: hldE.
(5) ADP-D-glycero-beta-D-manno-heptose => ADP-L-glycero-beta-D-manno-heptose. Reaction R05176.

## Reaction sequence 7 (genes listed for only part of it)
(1) alpha-D-Glucose => alpha-D-Glucose 6-phosphate. ATP + alpha-D-Glucose <=> ADP + alpha-D-Glucose 6-phosphate (R01786, EC 2.7.1.2). Catalysed by glucokinase: IT774_06985.
(2) alpha-D-Glucose 6-phosphate => D-Glucose 1-phosphate. Reaction R00959.
(3) D-Glucose 1-phosphate => UDP-glucose. UTP + D-Glucose 1-phosphate <=> Diphosphate + UDP-glucose (R00289, EC 2.7.7.9). Catalysed by UTP--glucose-1-phosphate uridylyltransferase: galU (IT774_12895).

## Reaction sequence 8 (genes listed for only part of it)
(1) Sedoheptulose 7-phosphate <=> D-glycero-alpha-D-manno-Heptose 7-phosphate (R09769, EC 5.3.1.28). Catalysed by D-sedoheptulose 7-phosphate isomerase: IT774_03245.
(2) D-glycero-alpha-D-manno-Heptose 7-phosphate => D-glycero-alpha-D-manno-Heptose 1,7-bisphosphate. Reaction R09770.
(3) D-glycero-alpha-D-manno-Heptose 1,7-bisphosphate => D-glycero-alpha-D-manno-Heptose 1-phosphate. D-glycero-alpha-D-manno-Heptose 1,7-bisphosphate + H2O <=> D-glycero-alpha-D-manno-Heptose 1-phosphate + Orthophosphate (R09771, EC 3.1.3.83). Catalysed by D-glycero-D-manno-heptose 1,7-bisphosphate phosphatase: IT774_08460.
(4) D-glycero-alpha-D-manno-Heptose 1-phosphate => GDP-D-glycero-alpha-D-manno-heptose. Reaction R09772.

## Further reactions
* UDP-N-acetyl-alpha-D-glucosamine => UDP-2-acetamido-2,6-dideoxy-beta-L-arabino-hexos-4-ulose. UDP-N-acetyl-alpha-D-glucosamine <=> UDP-2-acetamido-2,6-dideoxy-beta-L-arabino-hexos-4-ulose + H2O (R09697, EC 4.2.1.115). Catalysed by UDP-N-acetylglucosamine 4,6-dehydratase: pseB (IT774_12455).
* Pseudaminic acid => CMP-pseudaminic acid. Pseudaminic acid + CTP <=> CMP-pseudaminic acid + Diphosphate (R09843, EC 2.7.7.81). Catalysed by pseudaminic acid cytidylyltransferase: pseF (IT774_12395).
* D-Mannose 1-phosphate => GDP-mannose. GTP + D-Mannose 1-phosphate <=> Diphosphate + GDP-mannose (R00885, EC 2.7.7.13). Catalysed by mannose-1-phosphate guanylyltransferase: IT774_08685.
* 1,6-Anhydro-N-acetyl-beta-muramate => N-Acetylmuramic acid 6-phosphate. ATP + 1,6-Anhydro-N-acetyl-beta-muramate + H2O <=> ADP + N-Acetylmuramic acid 6-phosphate (R12755, EC 2.7.1.170). Catalysed by anhydro-N-acetylmuramic acid kinase: IT774_03115.
* UDP-glucose => UDP-glucuronate. UDP-glucose + H2O + 2 NAD+ <=> UDP-glucuronate + 2 NADH + 2 H+ (R00286, EC 1.1.1.22). Catalysed by UDPglucose 6-dehydrogenase: IT774_12900.
* alpha-D-Galactose => alpha-D-Galactose 1-phosphate. ATP + alpha-D-Galactose <=> ADP + alpha-D-Galactose 1-phosphate (R01092, EC 2.7.1.6). Catalysed by galactokinase: galK (IT774_00650).
* UDP-glucose <=> UDP-alpha-D-galactose (R00291, EC 5.1.3.2). Catalysed by UDP-glucose 4-epimerase: galE (IT774_12955).
* D-Glucose 1-phosphate => ADP-glucose. ATP + D-Glucose 1-phosphate <=> Diphosphate + ADP-glucose (R00948, EC 2.7.7.27). Catalysed by glucose-1-phosphate adenylyltransferase: glgC (IT774_09745).
* alpha-D-Glucose 6-phosphate <=> D-Fructose 6-phosphate (R13199, EC 5.3.1.9). Catalysed by glucose-6-phosphate isomerase: pgi (IT774_03375).
* D-Fructose => D-Fructose 6-phosphate. ATP + D-Fructose <=> ADP + D-Fructose 6-phosphate (R00760, EC 2.7.1.4). Catalysed by fructokinase: IT774_02590.

Name of this pathway: Biosynthesis of nucleotide sugars - Salinimonas marina
KEGG pathway smaa01250
Class: Pathway map

## Modules complete in this genome
* CMP-KDO biosynthesis, ribulose-5P => CMP-KDO (M00063)
* dTDP-L-Rha biosynthesis, Glc-1P => dTDP-L-Rha (M00793)
* UDP-GlcNAc biosynthesis, prokaryotes, Fru-6P => UDP-GlcNAc (M00909)
* UDP-MurNAc biosynthesis, Fru-6P => UDP-MurNAc (M00995)
* GDP-L-Fuc biosynthesis, GDP-Man => GDP-L-Fuc (M01016)
* UDP-ManNAcA biosynthesis, UDP-GlcNAc => UDP-ManNAcA (M01014)
